One subsystem of AGORA2 Escherichia coli 2860050, a genome-scale metabolic model of Escherichia coli 2860050, version 2.01: 34 reactions and 68 genes.

- (3S)-citramalyl-CoA(5-) <-> Water + itaconyl-CoA(5-) in the cytosol. L-Citramalyl-CoA hydro-lyase, encoded by EC2860050_RS20825.
- Aminoacetaldehyde + Water + Nicotinamide adenine dinucleotide <-> Glycine + 2 proton + Nicotinamide adenine dinucleotide - reduced in the cytosol. aldehyde dehydrogenase (aminoacetaldehyde, nad[c]) (EC 1.2.1.3), encoded by WP_000153502.1 or WP_001497552.1 or WP_000183978.1 or WP_001712005.1.
- (R)-Acetoin <-> (S)-Acetoin in the cytosol. (R)-Acetoin racemase, encoded by WP_001644107.1 or EC2860050_RS19230.
- Carbon dioxide + Nicotinamide adenine dinucleotide - reduced + Succinyl-CoA -> 2-Oxoglutarate + Coenzyme A + Nicotinamide adenine dinucleotide in the cytosol. 2-Oxogluterate synthase (EC 1.2.4.2, 1.8.1.4, 2.3.1.61), encoded by EC2860050_RS03565 or EC2860050_RS03570.
- D-Glyceraldehyde + proton + Nicotinamide adenine dinucleotide - reduced <-> Glycerol + Nicotinamide adenine dinucleotide in the cytosol. alcohol dehydrogenase (glycerol) (EC 1.1.1.1), encoded by EC2860050_RS08350 or EC2860050_RS07020 or WP_001443420.1 or EC2860050_RS20195 or EC2860050_RS01480 or WP_001355796.1 or WP_000737335.1 or EC2860050_RS23985.
- Water + (S)-lactaldehyde + Nicotinamide adenine dinucleotide -> 2 proton + L-lactate + Nicotinamide adenine dinucleotide - reduced in the cytosol. Lactaldehyde Dehydrogenase (EC 1.2.1.22), encoded by EC2860050_RS20190 or EC2860050_RS07950.
- L-lactate -> Acetaldehyde + Formate in the cytosol. S lactate acetaldehyde lyase formate forming, encoded by EC2860050_RS24900.
- Acetaldehyde + Coenzyme A + Nicotinamide adenine dinucleotide <-> Acetyl-CoA + proton + Nicotinamide adenine dinucleotide - reduced in the cytosol. acetaldehyde dehydrogenase (acetylating) (EC 1.2.1.10), encoded by WP_001711523.1 or EC2860050_RS13665 or EC2860050_RS07020.
- Acetyl-CoA + Carboxybiotin-carboxyl-carrier protein -> Holocarboxylase (biotin covalent bound to Lys residue of apoC) + Malonyl-CoA in the cytosol. Acetyl-CoA:carbon-dioxide ligase (ADP-forming) (EC 6.4.1.2), encoded by EC2860050_RS13070 and EC2860050_RS00900.
- Acetyl-CoA + Carbon dioxide + Reduced ferredoxin <-> Coenzyme A + Oxidized ferredoxin + proton + Pyruvate in the cytosol. Pyruvate-flavodoxin oxidoreductase (EC 1.2.7.-) (EC 1.2.7.1), encoded by EC2860050_RS07785.
- 2-Oxobutanoate + proton + Pyruvate -> (S)-2-Aceto-2-hydroxybutanoate + Carbon dioxide in the cytosol. 2-aceto-2-hydroxybutanoate synthase (EC 2.2.1.6), encoded by WP_000754468.1.
- Propanal + Pyruvate <-> 4-Hydroxy-2-oxohexanoate in the cytosol. 4-hydroxy-2-oxohexanoate pyruvate-lyase (propanal-forming), encoded by WP_001013499.1 or EC2860050_RS01605.
- D-lactate + Nicotinamide adenine dinucleotide <-> proton + Nicotinamide adenine dinucleotide - reduced + Pyruvate in the cytosol. D-Lactate Dehydrogenase (EC 1.1.1.28), encoded by (EC2860050_RS12175 or WP_001492174.1 or EC2860050_RS07800) or (WP_001492174.1 or EC2860050_RS07800 or EC2860050_RS12175).
- Coenzyme A + Pyruvate -> Acetyl-CoA + Formate in the cytosol. pyruvate formate lyase (EC 2.3.1.54), encoded by (EC2860050_RS04430 or EC2860050_RS22230 or EC2860050_RS17885) or (EC2860050_RS22235 or EC2860050_RS04435 or EC2860050_RS04835).
- Acetyl-CoA + hydrogenphosphate <-> Acetyl phosphate + Coenzyme A in the cytosol. phosphotransacetylase (EC 2.3.1.8), encoded by EC2860050_RS12975 or WP_000086722.1.
- Acetate + ATP <-> Acetyl phosphate + ADP in the cytosol. acetate kinase (EC 2.7.2.1), encoded by (EC2860050_RS17890 or WP_000095707.1 or EC2860050_RS12970) or EC2860050_RS17890.
- Acetyl phosphate + Water -> Acetate + proton + hydrogenphosphate in the cytosol. acylphosphatase (2) (EC 3.6.1.7), encoded by EC2860050_RS05180.
- Acetate + Diphosphate -> Acetyl phosphate + hydrogenphosphate in the cytosol. Pyrophosphate:acetate phosphotransferase, encoded by EC2860050_RS02440 or WP_001461470.1 or WP_000661649.1 or EC2860050_RS01445 or WP_000855388.1.
- Formate + proton -> Carbon dioxide + Hydrogen in the cytosol. Formate-hydrogen lyase (EC 1.2.1.2, 1.12.1.2), no gene assigned.
- Water + Pyruvate + Ubiquinone-8 -> Acetate + Carbon dioxide + Ubiquinol-8 in the cytosol. pyruvate oxidase (EC 1.2.2.2), encoded by EC2860050_RS04675.
- proton + O2 + hydrogenphosphate + Pyruvate -> Acetyl phosphate + Carbon dioxide + Hydrogen peroxide in the cytosol. pyruvate oxidase (EC 1.2.3.3), encoded by WP_001711662.1.
- 2 Ferricytochrome c + L-lactate -> 2 Ferrocytochrome C + 2 proton + Pyruvate in the cytosol. L-Lactate dehydrogenase, irreversible, encoded by EC2860050_RS20315.
- L-lactate + Ubiquinone-8 -> Pyruvate + Ubiquinol-8 in the cytosol. L-Lactate dehydrogenase (ubiquinone) (EC 1.1.2.3), encoded by EC2860050_RS20315.
- L-lactate + Menaquinone 8 -> Menaquinol 8 + Pyruvate in the cytosol. L-Lactate dehydrogenase (menaquinone) (EC 1.1.2.3), encoded by EC2860050_RS20315.
- glycolaldehyde + proton + Nicotinamide adenine dinucleotide - reduced <-> 1,2-Ethanediol + Nicotinamide adenine dinucleotide in the cytosol. Lactaldehyde reductase (glycolaldehyde), encoded by WP_000013588.1 or EC2860050_RS15695.
- L-malate + Nicotinamide adenine dinucleotide phosphate -> Carbon dioxide + Nicotinamide adenine dinucleotide phosphate - reduced + Pyruvate in the cytosol. Malic Enzyme (NADP) (EC 1.1.1.40), encoded by EC2860050_RS13705 or WP_000342642.1.
- glycerone + Phosphoenolpyruvate -> Dihydroxyacetone phosphate + Pyruvate in the cytosol. Dihydroxyacetone phosphotransferase (EC 2.7.1.121), encoded by EC2860050_RS06800 or EC2860050_RS06800 or EC2860050_RS06800 or EC2860050_RS06805 or EC2860050_RS06800 or EC2860050_RS06810.
- Dihydroxyacetone phosphate -> methylglyoxal + hydrogenphosphate in the cytosol. Methylglyoxal Synthase (EC 4.2.3.3), encoded by WP_000424181.1 or EC2860050_RS05150.
- Reduced glutathione + methylglyoxal -> (R)-S-lactoylglutathionate(1-) in the cytosol. Lactoylglutathione Lyase (EC 4.4.1.5), encoded by WP_001237796.1 or EC2860050_RS09605.
- Water + (R)-S-lactoylglutathionate(1-) -> Reduced glutathione + proton + D-lactate in the cytosol. Hydroxyacylglutathione Hydrolase (EC 3.1.2.6), encoded by WP_001052707.1 or EC2860050_RS03295.
- 2 Ferricytochrome c + D-lactate -> 2 Ferrocytochrome C + 2 proton + Pyruvate in the cytosol. D-Lactate dehydrogenase irreversible (EC 1.1.2.4, 1.1.2.5), encoded by EC2860050_RS12175 or WP_001492174.1 or EC2860050_RS07800.
- D-lactate + Ubiquinone-8 -> Pyruvate + Ubiquinol-8 in the cytosol. D-lactate dehydrogenase (EC 1.1.2.4), encoded by WP_001492174.1 or EC2860050_RS07800 or EC2860050_RS12175.
- Carbon dioxide + Water + Phosphoenolpyruvate -> proton + Oxaloacetate + hydrogenphosphate in the cytosol. phosphoenolpyruvate carboxylase (EC 4.1.1.31), encoded by WP_001388743.1 or EC2860050_RS22255.
- Oxaloacetate + Diphosphate -> Carbon dioxide + Phosphoenolpyruvate + hydrogenphosphate in the cytosol. Pyrophosphate:oxaloacetate carboxy-lyase (transphosphorylating), encoded by WP_000122080.1 or EC2860050_RS16380.

Genes: EC2860050_RS20825, WP_000153502.1, WP_001497552.1, WP_000183978.1, WP_001712005.1, WP_001711523.1, EC2860050_RS13665, EC2860050_RS07020, EC2860050_RS13070, EC2860050_RS00900, WP_000754468.1, EC2860050_RS17890, WP_000095707.1, EC2860050_RS12970, WP_001644107.1, EC2860050_RS19230, EC2860050_RS05180, EC2860050_RS03565, EC2860050_RS03570, EC2860050_RS08350, WP_001443420.1, EC2860050_RS20195, EC2860050_RS01480, WP_001355796.1, WP_000737335.1, EC2860050_RS23985, EC2860050_RS06800, EC2860050_RS06805, EC2860050_RS06810, EC2860050_RS12175, WP_001492174.1, EC2860050_RS07800, WP_001052707.1, EC2860050_RS03295, WP_001013499.1, EC2860050_RS01605, EC2860050_RS24900, EC2860050_RS20190, EC2860050_RS07950, WP_000013588.1, EC2860050_RS15695, WP_001237796.1, EC2860050_RS09605, EC2860050_RS20315, EC2860050_RS13705, WP_000342642.1, WP_000424181.1, EC2860050_RS05150, EC2860050_RS04430, EC2860050_RS22230, EC2860050_RS17885, EC2860050_RS22235, EC2860050_RS04435, EC2860050_RS04835, EC2860050_RS07785, EC2860050_RS04675, WP_001388743.1, EC2860050_RS22255, EC2860050_RS02440, WP_001461470.1, WP_000661649.1, EC2860050_RS01445, WP_000855388.1, WP_000122080.1, EC2860050_RS16380, EC2860050_RS12975, WP_000086722.1, WP_001711662.1

Subsystem: Pyruvate metabolism